Biosynthesis of amino acids - Bordetella holmesii 44057
KEGG pathway bhm01230
Organism: Bordetella holmesii 44057 (Prokaryotes > Bacteria > Betaproteobacteria > Bordetella)
Derived from the reference map by orthology, which does not show that the pathway is active here.
Only part of this genome's gene assignments is listed here.
Class: Pathway map

This map presents a modular architecture of the biosynthesis pathways of twenty amino acids, which may be viewed as consisting of the core part and its extensions. The core part is the KEGG module for conversion of three-carbon compounds from glyceraldehyde-3P to pyruvate, together with the pathways around serine and glycine. This KEGG module is the most conserved one in the KEGG MODULE database and is found in almost all the completely sequenced genomes. The extensions are the pathways containing the reaction modules RM001, RM033, RM032, and RM002 for biosynthesis of branched-chain amino acids (left) and basic amino acids (bottom), and the pathways for biosynthesis of histidine and aromatic amino acids (top right). It is interesting to note that the so-called essential amino acids that cannot be synthesized in human and other organisms generally appear in these extensions. Furthermore, the bottom extension of basic amino acids appears to be most divergent containing multiple pathways for lysine biosynthesis and multiple gene sets for arginine biosynthesis.

[Valine/isoleucine biosynthesis, pyruvate => valine / 2-oxobutanoate => isoleucine (module M00019, complete in this genome)]
(1) Pyruvate => (S)-2-Acetolactate. (S)-2-Acetolactate + CO2 <=> 2 Pyruvate (R00226, EC 2.2.1.6). Catalysed by acetolactate synthase I/II/III large subunit: D558_1649, ilvB (D558_3349); acetolactate synthase I/III small subunit: ilvN (D558_3348).
(2) (S)-2-Acetolactate <=> 3-Hydroxy-3-methyl-2-oxobutanoic acid (R05071, EC 1.1.1.86). Catalysed by ketol-acid reductoisomerase: ilvC (D558_3347).
(3) 3-Hydroxy-3-methyl-2-oxobutanoic acid => (R)-2,3-Dihydroxy-3-methylbutanoate. (R)-2,3-Dihydroxy-3-methylbutanoate + NADP+ <=> 3-Hydroxy-3-methyl-2-oxobutanoic acid + NADPH + H+ (R04440, EC 1.1.1.86). Catalysed by ketol-acid reductoisomerase: ilvC.
Alternative to steps 2-3: (S)-2-Acetolactate => (R)-2,3-Dihydroxy-3-methylbutanoate. (R)-2,3-Dihydroxy-3-methylbutanoate + NADP+ <=> (S)-2-Acetolactate + NADPH + H+ (R04439, EC 1.1.1.86). Catalysed by ketol-acid reductoisomerase: ilvC.
(4) (R)-2,3-Dihydroxy-3-methylbutanoate => 3-Methyl-2-oxobutanoic acid. (R)-2,3-Dihydroxy-3-methylbutanoate <=> 3-Methyl-2-oxobutanoic acid + H2O (R04441, EC 4.2.1.9). Catalysed by dihydroxy-acid dehydratase: ilvD (D558_1070), D558_1664.
(5) 3-Methyl-2-oxobutanoic acid <=> L-Valine. L-Valine + 2-Oxoglutarate <=> 3-Methyl-2-oxobutanoic acid + L-Glutamate (R01214, EC 2.6.1.42). Catalysed by branched-chain amino acid aminotransferase: ilvE (D558_0881), D558_2247.
(6) New starting compound: 2-Oxobutanoate => (S)-2-Aceto-2-hydroxybutanoate. Pyruvate + 2-Oxobutanoate <=> (S)-2-Aceto-2-hydroxybutanoate + CO2 (R08648, EC 2.2.1.6). Catalysed by acetolactate synthase I/II/III large subunit: D558_1649, ilvB; acetolactate synthase I/III small subunit: ilvN.
(7) (S)-2-Aceto-2-hydroxybutanoate <=> (R)-3-Hydroxy-3-methyl-2-oxopentanoate (R05069, EC 1.1.1.86). Catalysed by ketol-acid reductoisomerase: ilvC.
(8) (R)-3-Hydroxy-3-methyl-2-oxopentanoate => (R)-2,3-Dihydroxy-3-methylpentanoate. (R)-2,3-Dihydroxy-3-methylpentanoate + NADP+ <=> (R)-3-Hydroxy-3-methyl-2-oxopentanoate + NADPH + H+ (R05068, EC 1.1.1.86). Catalysed by ketol-acid reductoisomerase: ilvC.
(9) (R)-2,3-Dihydroxy-3-methylpentanoate => (S)-3-Methyl-2-oxopentanoic acid. (R)-2,3-Dihydroxy-3-methylpentanoate <=> (S)-3-Methyl-2-oxopentanoic acid + H2O (R05070, EC 4.2.1.9). Catalysed by dihydroxy-acid dehydratase: ilvD, D558_1664.
(10) (S)-3-Methyl-2-oxopentanoic acid <=> L-Isoleucine. L-Isoleucine + 2-Oxoglutarate <=> (S)-3-Methyl-2-oxopentanoic acid + L-Glutamate (R02199, EC 2.6.1.42). Catalysed by branched-chain amino acid aminotransferase: ilvE, D558_2247.

[Lysine biosynthesis, succinyl-DAP pathway, aspartate => lysine (module M00016, complete in this genome)]
(1) L-Aspartate => 4-Phospho-L-aspartate. ATP + L-Aspartate <=> ADP + 4-Phospho-L-aspartate (R00480, EC 2.7.2.4). Catalysed by aspartate kinase: D558_0061.
(2) 4-Phospho-L-aspartate => L-Aspartate 4-semialdehyde. L-Aspartate 4-semialdehyde + Orthophosphate + NADP+ <=> 4-Phospho-L-aspartate + NADPH + H+ (R02291, EC 1.2.1.11). Catalysed by aspartate-semialdehyde dehydrogenase: asd (D558_3197).
(3) L-Aspartate 4-semialdehyde => (2S,4S)-4-Hydroxy-2,3,4,5-tetrahydrodipicolinate. Reaction R10147.
(4) (2S,4S)-4-Hydroxy-2,3,4,5-tetrahydrodipicolinate => 2,3,4,5-Tetrahydrodipicolinate. 2,3,4,5-Tetrahydrodipicolinate + NAD+ + H2O <=> (2S,4S)-4-Hydroxy-2,3,4,5-tetrahydrodipicolinate + NADH + H+ (R04198, EC 1.17.1.8). Catalysed by 4-hydroxy-tetrahydrodipicolinate reductase: dapB (D558_0240). Alternatively: 2,3,4,5-Tetrahydrodipicolinate + NADP+ + H2O <=> (2S,4S)-4-Hydroxy-2,3,4,5-tetrahydrodipicolinate + NADPH + H+ (R04199, EC 1.17.1.8). Catalysed by 4-hydroxy-tetrahydrodipicolinate reductase: dapB.
(5) 2,3,4,5-Tetrahydrodipicolinate => N-Succinyl-2-L-amino-6-oxoheptanedioate. Succinyl-CoA + 2,3,4,5-Tetrahydrodipicolinate + H2O <=> CoA + N-Succinyl-2-L-amino-6-oxoheptanedioate (R04365, EC 2.3.1.117). Catalysed by 2,3,4,5-tetrahydropyridine-2,6-dicarboxylate N-succinyltransferase: dapD (D558_3258).
(6) N-Succinyl-2-L-amino-6-oxoheptanedioate => N-Succinyl-LL-2,6-diaminoheptanedioate. N-Succinyl-LL-2,6-diaminoheptanedioate + 2-Oxoglutarate <=> N-Succinyl-2-L-amino-6-oxoheptanedioate + L-Glutamate (R04475, EC 2.6.1.17). Catalysed by acetylornithine/N-succinyldiaminopimelate aminotransferase: D558_1489, argD (D558_2669); N-succinyldiaminopimelate aminotransferase: dapC (D558_3259).
(7) N-Succinyl-LL-2,6-diaminoheptanedioate => LL-2,6-Diaminoheptanedioate. N-Succinyl-LL-2,6-diaminoheptanedioate + H2O <=> Succinate + LL-2,6-Diaminoheptanedioate (R02734, EC 3.5.1.18). Catalysed by succinyl-diaminopimelate desuccinylase: D558_3257.
(8) LL-2,6-Diaminoheptanedioate <=> meso-2,6-Diaminoheptanedioate (R02735, EC 5.1.1.7). Catalysed by diaminopimelate epimerase: dapF (D558_1254).
(9) meso-2,6-Diaminoheptanedioate => L-Lysine. meso-2,6-Diaminoheptanedioate <=> L-Lysine + CO2 (R00451, EC 4.1.1.20). Catalysed by diaminopimelate decarboxylase: lysA (D558_1458).

[Shikimate pathway, phosphoenolpyruvate + erythrose-4P => chorismate (module M00022, complete in this genome)]
(1) Phosphoenolpyruvate + D-Erythrose 4-phosphate => 2-Dehydro-3-deoxy-D-arabino-heptonate 7-phosphate. Phosphoenolpyruvate + D-Erythrose 4-phosphate + H2O <=> 2-Dehydro-3-deoxy-D-arabino-heptonate 7-phosphate + Orthophosphate (R01826, EC 2.5.1.54). Catalysed by 3-deoxy-7-phosphoheptulonate synthase: D558_2599, D558_3759.
(2) 2-Dehydro-3-deoxy-D-arabino-heptonate 7-phosphate => 3-Dehydroquinate. 2-Dehydro-3-deoxy-D-arabino-heptonate 7-phosphate <=> 3-Dehydroquinate + Orthophosphate (R03083, EC 4.2.3.4). Catalysed by 3-dehydroquinate synthase: aroB (D558_1462).
(3) 3-Dehydroquinate => 3-Dehydroshikimate. 3-Dehydroquinate <=> 3-Dehydroshikimate + H2O (R03084, EC 4.2.1.10). Catalysed by 3-dehydroquinate dehydratase II: aroQ (D558_1964).
(4) 3-Dehydroshikimate => Shikimate. Shikimate + NADP+ <=> 3-Dehydroshikimate + NADPH + H+ (R02413, EC 1.1.1.25). Catalysed by shikimate dehydrogenase: aroE (D558_1958).
(5) Shikimate => Shikimate 3-phosphate. ATP + Shikimate <=> ADP + Shikimate 3-phosphate (R02412, EC 2.7.1.71). Catalysed by shikimate kinase: D558_1461.
(6) Shikimate 3-phosphate => 5-O-(1-Carboxyvinyl)-3-phosphoshikimate. Phosphoenolpyruvate + Shikimate 3-phosphate <=> Orthophosphate + 5-O-(1-Carboxyvinyl)-3-phosphoshikimate (R03460, EC 2.5.1.19). Catalysed by 3-phosphoshikimate 1-carboxyvinyltransferase: aroA (D558_2464).
(7) 5-O-(1-Carboxyvinyl)-3-phosphoshikimate => Chorismate. 5-O-(1-Carboxyvinyl)-3-phosphoshikimate <=> Chorismate + Orthophosphate (R01714, EC 4.2.3.5). Catalysed by chorismate synthase: aroC (D558_3187).

[Histidine biosynthesis, PRPP => histidine (module M00026, complete in this genome)]
(1) 5-Phospho-alpha-D-ribose 1-diphosphate => 1-(5-Phospho-D-ribosyl)-ATP. 1-(5-Phospho-D-ribosyl)-ATP + Diphosphate <=> ATP + 5-Phospho-alpha-D-ribose 1-diphosphate (R01071, EC 2.4.2.17). Catalysed by ATP phosphoribosyltransferase: hisG (D558_1567); ATP phosphoribosyltransferase regulatory subunit: D558_2165.
(2) 1-(5-Phospho-D-ribosyl)-ATP => Phosphoribosyl-AMP. 1-(5-Phospho-D-ribosyl)-ATP + H2O <=> Phosphoribosyl-AMP + Diphosphate (R04035, EC 3.6.1.31). Catalysed by phosphoribosyl-ATP pyrophosphohydrolase: hisE (D558_1559).
(3) Phosphoribosyl-AMP => 5-(5-Phospho-D-ribosylaminoformimino)-1-(5-phosphoribosyl)-imidazole-4-carboxamide. Phosphoribosyl-AMP + H2O <=> 5-(5-Phospho-D-ribosylaminoformimino)-1-(5-phosphoribosyl)-imidazole-4-carboxamide (R04037, EC 3.5.4.19). Catalysed by phosphoribosyl-AMP cyclohydrolase: D558_1560.
(4) 5-(5-Phospho-D-ribosylaminoformimino)-1-(5-phosphoribosyl)-imidazole-4-carboxamide <=> N-(5'-Phospho-D-1'-ribulosylformimino)-5-amino-1-(5''-phospho-D-ribosyl)-4-imidazolecarboxamide (R04640, EC 5.3.1.16). Catalysed by phosphoribosylformimino-5-aminoimidazole carboxamide ribotide isomerase: hisA (D558_1562).
(5) N-(5'-Phospho-D-1'-ribulosylformimino)-5-amino-1-(5''-phospho-D-ribosyl)-4-imidazolecarboxamide => D-erythro-1-(Imidazol-4-yl)glycerol 3-phosphate. N-(5'-Phospho-D-1'-ribulosylformimino)-5-amino-1-(5''-phospho-D-ribosyl)-4-imidazolecarboxamide + L-Glutamine <=> D-erythro-1-(Imidazol-4-yl)glycerol 3-phosphate + 1-(5'-Phosphoribosyl)-5-amino-4-imidazolecarboxamide + L-Glutamate (R04558, EC 4.3.2.10). Catalysed by imidazole glycerol-phosphate synthase subunit HisF: hisF (D558_1561); imidazole glycerol-phosphate synthase subunit HisH: hisH (D558_1563).
(6) D-erythro-1-(Imidazol-4-yl)glycerol 3-phosphate => 3-(Imidazol-4-yl)-2-oxopropyl phosphate. D-erythro-1-(Imidazol-4-yl)glycerol 3-phosphate <=> 3-(Imidazol-4-yl)-2-oxopropyl phosphate + H2O (R03457, EC 4.2.1.19). Catalysed by imidazoleglycerol-phosphate dehydratase: D558_1564.
(7) 3-(Imidazol-4-yl)-2-oxopropyl phosphate => L-Histidinol phosphate. L-Histidinol phosphate + 2-Oxoglutarate <=> 3-(Imidazol-4-yl)-2-oxopropyl phosphate + L-Glutamate (R03243, EC 2.6.1.9). Catalysed by histidinol-phosphate aminotransferase: D558_0676, D558_1565, D558_2462.
(8) L-Histidinol phosphate => L-Histidinol. Reaction R03013.
(9) L-Histidinol => L-Histidinal. L-Histidinol + NAD+ <=> L-Histidinal + NADH + H+ (R03012, EC 1.1.1.23). Catalysed by histidinol dehydrogenase: hisD (D558_1566).
(10) L-Histidinal => L-Histidine. L-Histidinal + H2O + NAD+ <=> L-Histidine + NADH + H+ (R01163, EC 1.1.1.23). Catalysed by histidinol dehydrogenase: hisD.

[Tryptophan biosynthesis, chorismate => tryptophan (module M00023, complete in this genome)]
(1) Chorismate => Anthranilate. Chorismate + Ammonia <=> Anthranilate + Pyruvate + H2O (R00985, EC 4.1.3.27). Catalysed by anthranilate synthase component I: D558_1719; anthranilate synthase component II: D558_1718. Alternatively: Chorismate + L-Glutamine <=> Anthranilate + Pyruvate + L-Glutamate (R00986, EC 4.1.3.27). Catalysed by anthranilate synthase component I: D558_1719; anthranilate synthase component II: D558_1718.
(2) Anthranilate => N-(5-Phospho-D-ribosyl)anthranilate. N-(5-Phospho-D-ribosyl)anthranilate + Diphosphate <=> Anthranilate + 5-Phospho-alpha-D-ribose 1-diphosphate (R01073, EC 2.4.2.18). Catalysed by anthranilate phosphoribosyltransferase: trpD (D558_1717).
(3) N-(5-Phospho-D-ribosyl)anthranilate <=> 1-(2-Carboxyphenylamino)-1-deoxy-D-ribulose 5-phosphate (R03509, EC 5.3.1.24). Catalysed by phosphoribosylanthranilate isomerase: D558_3201.
(4) 1-(2-Carboxyphenylamino)-1-deoxy-D-ribulose 5-phosphate => Indoleglycerol phosphate. 1-(2-Carboxyphenylamino)-1-deoxy-D-ribulose 5-phosphate <=> Indoleglycerol phosphate + CO2 + H2O (R03508, EC 4.1.1.48). Catalysed by indole-3-glycerol phosphate synthase: D558_1716.
(5) Indoleglycerol phosphate => L-Tryptophan. L-Serine + Indoleglycerol phosphate <=> L-Tryptophan + D-Glyceraldehyde 3-phosphate + H2O (R02722, EC 4.2.1.20). Catalysed by tryptophan synthase alpha chain: trpA (D558_2269); tryptophan synthase beta chain: trpB (D558_2268).

[Glycolysis, core module involving three-carbon compounds (module M00002, complete in this genome)]
(1) Glycerone phosphate <=> D-Glyceraldehyde 3-phosphate. D-Glyceraldehyde 3-phosphate <=> Glycerone phosphate (R01015, EC 5.3.1.1). Catalysed by triosephosphate isomerase (TIM): tpiA (D558_0159).
(2) D-Glyceraldehyde 3-phosphate <=> 3-Phospho-D-glyceroyl phosphate. D-Glyceraldehyde 3-phosphate + Orthophosphate + NAD+ <=> 3-Phospho-D-glyceroyl phosphate + NADH + H+ (R01061, EC 1.2.1.12). Catalysed by glyceraldehyde 3-phosphate dehydrogenase (phosphorylating): gap (D558_3018).
(3) 3-Phospho-D-glyceroyl phosphate <=> 3-Phospho-D-glycerate. ATP + 3-Phospho-D-glycerate <=> ADP + 3-Phospho-D-glyceroyl phosphate (R01512, EC 2.7.2.3). Catalysed by phosphoglycerate kinase: D558_3019.
(4) 3-Phospho-D-glycerate <=> 2-Phospho-D-glycerate. 2-Phospho-D-glycerate <=> 3-Phospho-D-glycerate (R01518, EC 5.4.2.11). Catalysed by 2,3-bisphosphoglycerate-dependent phosphoglycerate mutase: gpmA (D558_1135); 2,3-bisphosphoglycerate-dependent phosphoglycerate mutase: D558_3094.
(5) 2-Phospho-D-glycerate <=> Phosphoenolpyruvate. 2-Phospho-D-glycerate <=> Phosphoenolpyruvate + H2O (R00658, EC 4.2.1.11). Catalysed by enolase 1/2/3: D558_2351.
(6) Phosphoenolpyruvate => Pyruvate. ATP + Pyruvate <=> ADP + Phosphoenolpyruvate (R00200, EC 2.7.1.40). Catalysed by pyruvate kinase: pyk (D558_1029).

[Threonine biosynthesis, aspartate => homoserine => threonine (module M00018, complete in this genome)]
(1) L-Aspartate => 4-Phospho-L-aspartate. Reaction R00480 (D558_0061), as in step 1 of module M00016.
(2) 4-Phospho-L-aspartate => L-Aspartate 4-semialdehyde. Reaction R02291 (asd), as in step 2 of module M00016.
(3) L-Aspartate 4-semialdehyde => L-Homoserine. L-Homoserine + NAD+ <=> L-Aspartate 4-semialdehyde + NADH + H+ (R01773, EC 1.1.1.3). Catalysed by homoserine dehydrogenase: D558_2590. Alternatively: L-Homoserine + NADP+ <=> L-Aspartate 4-semialdehyde + NADPH + H+ (R01775, EC 1.1.1.3). Catalysed by homoserine dehydrogenase: D558_2590.
(4) L-Homoserine => O-Phospho-L-homoserine. ATP + L-Homoserine <=> ADP + O-Phospho-L-homoserine (R01771, EC 2.7.1.39). Catalysed by homoserine kinase type II: thrB (D558_3178).
(5) O-Phospho-L-homoserine => L-Threonine. O-Phospho-L-homoserine + H2O <=> L-Threonine + Orthophosphate (R01466, EC 4.2.3.1). Catalysed by threonine synthase: thrC (D558_2591).

[Ornithine biosynthesis, glutamate => ornithine (module M00028, complete in this genome)]
(1) L-Glutamate => N-Acetyl-L-glutamate. Acetyl-CoA + L-Glutamate <=> CoA + N-Acetyl-L-glutamate (R00259, EC 2.3.1.1). Catalysed by glutamate N-acetyltransferase / amino-acid N-acetyltransferase: argJ (D558_1918); amino-acid N-acetyltransferase: argA (D558_2544).
(2) N-Acetyl-L-glutamate => N-Acetyl-L-glutamate 5-phosphate. ATP + N-Acetyl-L-glutamate <=> ADP + N-Acetyl-L-glutamate 5-phosphate (R02649, EC 2.7.2.8). Catalysed by acetylglutamate kinase: argB (D558_1802).
(3) N-Acetyl-L-glutamate 5-phosphate => N-Acetyl-L-glutamate 5-semialdehyde. Reaction R03443.
(4) N-Acetyl-L-glutamate 5-semialdehyde => N-Acetylornithine. N-Acetylornithine + 2-Oxoglutarate <=> N-Acetyl-L-glutamate 5-semialdehyde + L-Glutamate (R02283, EC 2.6.1.11). Catalysed by acetylornithine/N-succinyldiaminopimelate aminotransferase: D558_1489, argD.
(5) N-Acetylornithine => L-Ornithine. N-Acetylornithine + H2O <=> Acetate + L-Ornithine (R00669, EC 3.5.1.16). Catalysed by acetylornithine deacetylase: argE (D558_2267). Alternatively: N-Acetylornithine + L-Glutamate <=> L-Ornithine + N-Acetyl-L-glutamate (R02282, EC 2.3.1.35). Catalysed by glutamate N-acetyltransferase / amino-acid N-acetyltransferase: argJ.

[Pentose phosphate pathway, non-oxidative phase, fructose-6P => ribose-5P (module M00007, complete in this genome)]
(1) D-Fructose 6-phosphate + D-Glyceraldehyde 3-phosphate <=> D-Erythrose 4-phosphate + D-Xylulose 5-phosphate (R01067, EC 2.2.1.1). Catalysed by transketolase: tkt (D558_3017).
(2) D-Erythrose 4-phosphate + D-Fructose 6-phosphate <=> Sedoheptulose 7-phosphate + D-Glyceraldehyde 3-phosphate. Sedoheptulose 7-phosphate + D-Glyceraldehyde 3-phosphate <=> D-Erythrose 4-phosphate + D-Fructose 6-phosphate (R08575, EC 2.2.1.2). Catalysed by transaldolase: tal (D558_3088).
(3) Sedoheptulose 7-phosphate + D-Glyceraldehyde 3-phosphate <=> D-Ribose 5-phosphate + D-Xylulose 5-phosphate (R01641, EC 2.2.1.1). Catalysed by transketolase: tkt.
(4) D-Xylulose 5-phosphate <=> D-Ribulose 5-phosphate. D-Ribulose 5-phosphate <=> D-Xylulose 5-phosphate (R01529, EC 5.1.3.1). Catalysed by ribulose-phosphate 3-epimerase: rpe (D558_1721).
(5) D-Ribulose 5-phosphate <=> D-Ribose 5-phosphate. D-Ribose 5-phosphate <=> D-Ribulose 5-phosphate (R01056, EC 5.3.1.6). Catalysed by ribose 5-phosphate isomerase A: rpiA (D558_2541).

[Serine biosynthesis, glycerate-3P => serine (module M00020, complete in this genome)]
(1) 3-Phospho-D-glycerate <=> 3-Phosphonooxypyruvate. 3-Phospho-D-glycerate + NAD+ <=> 3-Phosphonooxypyruvate + NADH + H+ (R01513, EC 1.1.1.95). Catalysed by D-3-phosphoglycerate dehydrogenase / 2-oxoglutarate reductase: D558_1847.
(2) 3-Phosphonooxypyruvate <=> O-Phospho-L-serine. O-Phospho-L-serine + 2-Oxoglutarate <=> 3-Phosphonooxypyruvate + L-Glutamate (R04173, EC 2.6.1.52). Catalysed by phosphoserine aminotransferase: serC (D558_2460).
(3) O-Phospho-L-serine => L-Serine. O-Phospho-L-serine + H2O <=> L-Serine + Orthophosphate (R00582, EC 3.1.3.3). Catalysed by phosphoserine phosphatase: D558_0597, D558_2215.

[Phenylalanine biosynthesis, chorismate => phenylpyruvate => phenylalanine (module M00024, complete in this genome)]
(1) Chorismate <=> Prephenate (R01715, EC 5.4.99.5). Catalysed by chorismate mutase / prephenate dehydratase: pheA (D558_2461).
(2) Prephenate => Phenylpyruvate. Prephenate <=> Phenylpyruvate + H2O + CO2 (R01373, EC 4.2.1.51). Catalysed by chorismate mutase / prephenate dehydratase: pheA.
(3) Phenylpyruvate => L-Phenylalanine. L-Phenylalanine + 2-Oxoglutarate <=> Phenylpyruvate + L-Glutamate (R00694, EC 2.6.1.57, 2.6.1.9). Catalysed by histidinol-phosphate aminotransferase: D558_0676, D558_1565, D558_2462; aromatic-amino-acid transaminase: D558_3916.

[Tyrosine biosynthesis, chorismate => HPP => tyrosine (module M00025, complete in this genome)]
(1) Chorismate => Prephenate. Reaction R01715 (pheA), as in step 1 of module M00024.
(2) Prephenate => 3-(4-Hydroxyphenyl)pyruvate. Prephenate + NAD+ <=> 3-(4-Hydroxyphenyl)pyruvate + CO2 + NADH + H+ (R01728, EC 1.3.1.12). Catalysed by prephenate dehydrogenase: D558_2463.
(3) 3-(4-Hydroxyphenyl)pyruvate => L-Tyrosine. L-Tyrosine + 2-Oxoglutarate <=> 3-(4-Hydroxyphenyl)pyruvate + L-Glutamate (R00734, EC 2.6.1.57, 2.6.1.9). Catalysed by histidinol-phosphate aminotransferase: D558_0676, D558_1565, D558_2462; aromatic-amino-acid transaminase: D558_3916.

[Citrate cycle, first carbon oxidation, oxaloacetate => 2-oxoglutarate (module M00010, complete in this genome)]
(1) Oxaloacetate + Acetyl-CoA => Citrate. Citrate + CoA <=> Acetyl-CoA + H2O + Oxaloacetate (R00351, EC 2.3.3.1, 2.3.3.5). Catalysed by citrate synthase: gltA (D558_2378); 2-methylcitrate synthase: D558_2368.
(2) Citrate => Isocitrate. Citrate <=> cis-Aconitate + H2O (R01325, EC 4.2.1.3). Catalysed by aconitate hydratase 2 / 2-methylisocitrate dehydratase: acnB (D558_0792). Then: Isocitrate <=> cis-Aconitate + H2O (R01900, EC 4.2.1.3). Catalysed by aconitate hydratase 2 / 2-methylisocitrate dehydratase: acnB. Alternatively: Citrate <=> Isocitrate (R01324, EC 4.2.1.3). Catalysed by aconitate hydratase 2 / 2-methylisocitrate dehydratase: acnB.
(3) Isocitrate => 2-Oxoglutarate. Isocitrate + NADP+ <=> Oxalosuccinate + NADPH + H+ (R01899, EC 1.1.1.42). Catalysed by isocitrate dehydrogenase: icd (D558_0215), D558_3527. Then: Oxalosuccinate <=> 2-Oxoglutarate + CO2 (R00268, EC 1.1.1.42). Catalysed by isocitrate dehydrogenase: icd, D558_3527. Alternatively: Isocitrate + NADP+ <=> 2-Oxoglutarate + CO2 + NADPH + H+ (R00267, EC 1.1.1.42). Catalysed by isocitrate dehydrogenase: icd, D558_3527.

[Proline biosynthesis, glutamate => proline (module M00015, complete in this genome)]
(1) L-Glutamate => L-Glutamyl 5-phosphate. ATP + L-Glutamate <=> ADP + L-Glutamyl 5-phosphate (R00239, EC 2.7.2.11). Catalysed by glutamate 5-kinase: proB (D558_1120).
(2) L-Glutamyl 5-phosphate => L-Glutamate 5-semialdehyde. L-Glutamate 5-semialdehyde + Orthophosphate + NADP+ <=> L-Glutamyl 5-phosphate + NADPH + H+ (R03313, EC 1.2.1.41). Catalysed by glutamate-5-semialdehyde dehydrogenase: proA (D558_0769).
(3) L-Glutamate 5-semialdehyde => (S)-1-Pyrroline-5-carboxylate. L-Glutamate 5-semialdehyde <=> (S)-1-Pyrroline-5-carboxylate + H2O (R03314). Non-enzymatic.
(4) (S)-1-Pyrroline-5-carboxylate => L-Proline. L-Proline + NADP+ <=> (S)-1-Pyrroline-5-carboxylate + NADPH + H+ (R01251, EC 1.5.1.2). Catalysed by pyrroline-5-carboxylate reductase: proC (D558_3590).

[Arginine biosynthesis, ornithine => arginine (module M00844, complete in this genome)]
(1) Carbamoyl phosphate + L-Ornithine => L-Citrulline. Carbamoyl phosphate + L-Ornithine <=> Orthophosphate + L-Citrulline (R01398, EC 2.1.3.3). Catalysed by ornithine carbamoyltransferase: argF (D558_2668).
(2) L-Citrulline + L-Aspartate => N-(L-Arginino)succinate. ATP + L-Citrulline + L-Aspartate <=> AMP + Diphosphate + N-(L-Arginino)succinate (R01954, EC 6.3.4.5). Catalysed by argininosuccinate synthase: argG (D558_2667).
(3) N-(L-Arginino)succinate => L-Arginine + Fumarate. N-(L-Arginino)succinate <=> Fumarate + L-Arginine (R01086, EC 4.3.2.1). Catalysed by argininosuccinate lyase: D558_0168.

[Methionine biosynthesis, aspartate => homoserine => methionine (module M00017, partly present)]
(1) L-Aspartate => 4-Phospho-L-aspartate. Reaction R00480 (D558_0061), as in step 1 of module M00016.
(2) 4-Phospho-L-aspartate => L-Aspartate 4-semialdehyde. Reaction R02291 (asd), as in step 2 of module M00016.
(3) L-Aspartate 4-semialdehyde => L-Homoserine. Reaction R01773 (D558_2590), as in step 3 of module M00018. Alternatively: Reaction R01775 (D558_2590), as in step 3 of module M00018.
(4) L-Homoserine => O-Succinyl-L-homoserine. Succinyl-CoA + L-Homoserine <=> CoA + O-Succinyl-L-homoserine (R01777, EC 2.3.1.46). Catalysed by homoserine O-acetyltransferase/O-succinyltransferase: metX (D558_1781).
(5) O-Succinyl-L-homoserine => L-Cystathionine. Reaction R03260.
(6) From the product of step 3: L-Homoserine => O-Phospho-L-homoserine. Reaction R01771 (thrB), as in step 4 of module M00018.
(7) O-Phospho-L-homoserine => L-Cystathionine. Reaction R13363.
(8) L-Cystathionine => L-Homocysteine. L-Cystathionine + H2O <=> L-Homocysteine + Ammonia + Pyruvate (R01286, EC 4.4.1.13). Catalysed by cysteine-S-conjugate beta-lyase: metC (D558_1498).
(9) L-Homocysteine => L-Methionine. 5-Methyltetrahydrofolate + L-Homocysteine <=> Tetrahydrofolate + L-Methionine (R00946, EC 2.1.1.13). Catalysed by 5-methyltetrahydrofolate--homocysteine methyltransferase: metH (D558_1882). Alternatively: 5-Methyltetrahydropteroyltri-L-glutamate + L-Homocysteine <=> Tetrahydropteroyltri-L-glutamate + L-Methionine (R04405, EC 2.1.1.14). Catalysed by 5-methyltetrahydropteroyltriglutamate--homocysteine methyltransferase: metE (D558_3144).

[Isoleucine biosynthesis, pyruvate => 2-oxobutanoate (module M00535, partly present)]
(1) Pyruvate => (R)-2-Methylmalate. Reaction R07399.
(2) (R)-2-Methylmalate => 2-Methylmaleate. (R)-2-Methylmalate <=> 2-Methylmaleate + H2O (R03896, EC 4.2.1.35). Catalysed by 3-isopropylmalate/(R)-2-methylmalate dehydratase large subunit: D558_1011, leuC (D558_3193); 3-isopropylmalate/(R)-2-methylmalate dehydratase small subunit: leuD (D558_3194).
(3) 2-Methylmaleate => D-erythro-3-Methylmalate. 2-Methylmaleate + H2O <=> D-erythro-3-Methylmalate (R03898, EC 4.2.1.35). Catalysed by 3-isopropylmalate/(R)-2-methylmalate dehydratase large subunit: D558_1011, leuC; 3-isopropylmalate/(R)-2-methylmalate dehydratase small subunit: leuD.
(4) D-erythro-3-Methylmalate => 2-Oxobutanoate. 2-Oxobutanoate + CO2 + NADH + H+ <=> D-erythro-3-Methylmalate + NAD+ (R00994, EC 1.1.1.85). Catalysed by 3-isopropylmalate dehydrogenase: D558_3196.

[Further reactions]
N-Acetyl-L-citrulline => L-Citrulline. N-Acetyl-L-citrulline + H2O <=> Acetate + L-Citrulline (R09107, EC 3.5.1.16). Catalysed by acetylornithine deacetylase: argE.
L-Threonine => 2-Oxobutanoate. L-Threonine <=> 2-Oxobutanoate + Ammonia (R00996, EC 4.3.1.19). Catalysed by threonine dehydratase: D558_0111, ilvA (D558_1838), D558_3341.
L-Methionine => S-Adenosyl-L-methionine. Orthophosphate + Diphosphate + S-Adenosyl-L-methionine <=> ATP + L-Methionine + H2O (R00177, EC 2.5.1.6). Catalysed by S-adenosylmethionine synthetase: metK (D558_1251).
S-Adenosyl-L-homocysteine => S-Ribosyl-L-homocysteine. S-Adenosyl-L-homocysteine + H2O <=> S-Ribosyl-L-homocysteine + Adenine (R00194, EC 3.2.2.9). Catalysed by adenosylhomocysteine nucleosidase: mtnN (D558_1224).
L-Arginine => L-Ornithine + Urea. L-Arginine + H2O <=> L-Ornithine + Urea (R00551, EC 3.5.3.1). Catalysed by arginase: D558_0518.
D-Fructose 1,6-bisphosphate <=> D-Glyceraldehyde 3-phosphate. D-Fructose 1,6-bisphosphate <=> Glycerone phosphate + D-Glyceraldehyde 3-phosphate (R01068, EC 4.1.2.13). Catalysed by fructose-bisphosphate aldolase, class II: fba (D558_3049).
Prephenate => L-Arogenate. Oxaloacetate + L-Arogenate <=> L-Aspartate + Prephenate (R01731, EC 2.6.1.57). Catalysed by aromatic-amino-acid transaminase: D558_3916.
L-Arogenate => L-Phenylalanine. L-Arogenate <=> L-Phenylalanine + H2O + CO2 (R00691, EC 4.2.1.51). Catalysed by chorismate mutase / prephenate dehydratase: pheA.
L-Serine => O-Acetyl-L-serine. L-Serine + Acetyl-CoA <=> O-Acetyl-L-serine + CoA (R00586, EC 2.3.1.30). Catalysed by serine O-acetyltransferase: D558_2795.
D-Ribose 5-phosphate => 5-Phospho-alpha-D-ribose 1-diphosphate. ATP + D-Ribose 5-phosphate <=> AMP + 5-Phospho-alpha-D-ribose 1-diphosphate (R01049, EC 2.7.6.1). Catalysed by ribose-phosphate pyrophosphokinase: prs (D558_0440).
L-Aspartate 4-semialdehyde => L-2,4-Diaminobutanoate. L-Glutamate + L-Aspartate 4-semialdehyde <=> 2-Oxoglutarate + L-2,4-Diaminobutanoate (R06977, EC 2.6.1.76). Catalysed by diaminobutyrate-2-oxoglutarate transaminase: ectB (D558_0714).
3-Methyl-2-oxobutanoic acid => alpha-Isopropylmalate. alpha-Isopropylmalate + CoA <=> Acetyl-CoA + 3-Methyl-2-oxobutanoic acid + H2O (R01213, EC 2.3.3.13). Catalysed by 2-isopropylmalate synthase: leuA (D558_1506).
alpha-Isopropylmalate => (2R,3S)-3-Isopropylmalate. (2R,3S)-3-Isopropylmalate <=> alpha-Isopropylmalate (R10170, EC 4.2.1.33). Catalysed by 3-isopropylmalate/(R)-2-methylmalate dehydratase large subunit: D558_1011, leuC; 3-isopropylmalate/(R)-2-methylmalate dehydratase small subunit: leuD.
(2R,3S)-3-Isopropylmalate => 4-Methyl-2-oxopentanoate. (2R,3S)-3-Isopropylmalate + NAD+ <=> 4-Methyl-2-oxopentanoate + CO2 + NADH + H+ (R10052, EC 1.1.1.85). Catalysed by 3-isopropylmalate dehydrogenase: D558_3196.
L-Aspartate => L-Asparagine. ATP + L-Aspartate + L-Glutamine + H2O <=> AMP + Diphosphate + L-Asparagine + L-Glutamate (R00578, EC 6.3.5.4). Catalysed by asparagine synthase (glutamine-hydrolysing): D558_1474.
L-Glutamine => L-Glutamate. 2 L-Glutamate + NADP+ <=> L-Glutamine + 2-Oxoglutarate + NADPH + H+ (R00114, EC 1.4.1.13). Catalysed by glutamate synthase (NADPH) large chain: D558_1580; glutamate synthase (NADPH) small chain: gltD (D558_1579).
L-Threonine <=> Glycine. L-Threonine <=> Glycine + Acetaldehyde (R00751, EC 4.1.2.48). Catalysed by threonine aldolase: D558_2331.
Glycine <=> L-Serine. 5,10-Methylenetetrahydrofolate + Glycine + H2O <=> Tetrahydrofolate + L-Serine (R00945, EC 2.1.2.1). Catalysed by glycine hydroxymethyltransferase: D558_2023.
L-Serine => Pyruvate. L-Serine <=> Pyruvate + Ammonia (R00220, EC 4.3.1.17, 4.3.1.19). Catalysed by L-serine dehydratase: D558_0730; threonine dehydratase: D558_0111, ilvA, D558_3341.
(S)-1-Pyrroline-5-carboxylate => L-Proline. L-Proline + NAD+ <=> (S)-1-Pyrroline-5-carboxylate + NADH + H+ (R01248, EC 1.5.1.2). Catalysed by pyrroline-5-carboxylate reductase: proC.
O-Acetyl-L-serine => S-Sulfo-L-cysteine. O-Acetyl-L-serine + Thiosulfate <=> S-Sulfo-L-cysteine + Acetate (R03132, EC 2.5.1.144). Catalysed by S-sulfo-L-cysteine synthase (O-acetyl-L-serine-dependent): cysM (D558_2474).
L-Histidinol => L-Histidine. L-Histidinol + 2 NAD+ + H2O <=> L-Histidine + 2 NADH + 2 H+ (R01158, EC 1.1.1.23). Catalysed by histidinol dehydrogenase: hisD.
L-Leucine <=> 4-Methyl-2-oxopentanoate. L-Leucine + 2-Oxoglutarate <=> 4-Methyl-2-oxopentanoate + L-Glutamate (R01090, EC 2.6.1.42). Catalysed by branched-chain amino acid aminotransferase: ilvE, D558_2247.

[Modules complete in this genome]
Valine/isoleucine biosynthesis, pyruvate => valine / 2-oxobutanoate => isoleucine (M00019)
Serine biosynthesis, glycerate-3P => serine (M00020)
Shikimate pathway, phosphoenolpyruvate + erythrose-4P => chorismate (M00022)
Tryptophan biosynthesis, chorismate => tryptophan (M00023)
Phenylalanine biosynthesis, chorismate => phenylpyruvate => phenylalanine (M00024)
Tyrosine biosynthesis, chorismate => HPP => tyrosine (M00025)
Histidine biosynthesis, PRPP => histidine (M00026)
Ornithine biosynthesis, glutamate => ornithine (M00028)
Ectoine biosynthesis, aspartate => ectoine (M00033)
Citrate cycle, first carbon oxidation, oxaloacetate => 2-oxoglutarate (M00010)
Glycolysis, core module involving three-carbon compounds (M00002)
PRPP biosynthesis, ribose-5P => PRPP (M00005)
Pentose phosphate pathway, non-oxidative phase, fructose-6P => ribose-5P (M00007)
Proline biosynthesis, glutamate => proline (M00015)
Lysine biosynthesis, succinyl-DAP pathway, aspartate => lysine (M00016)
Threonine biosynthesis, aspartate => homoserine => threonine (M00018)
Isoleucine biosynthesis, threonine => 2-oxobutanoate => isoleucine (M00570)
Leucine biosynthesis, 2-oxoisovalerate => 2-oxoisocaproate (M00432)
Arginine biosynthesis, ornithine => arginine (M00844)
